One subsystem of flattened_model_test (manuelgloeckler/ncmw), a genome-scale metabolic model of an organism or community that the file does not name: 13 reactions and 10 genes.

1. aerobactin transport via ton system (extracellular)
   H+ [extraorganism] + Aerobactin_C22H36N4O13 [b] -> H+ [cytosol] + Aerobactin_C22H36N4O13 [extraorganism]
   Genes: FAEPRAA2165_01461 [iFap484_fbc2__G_FAEPRAA2165_01461] and FAEPRAA2165_02911 [iFap484_fbc2__G_FAEPRAA2165_02911] and FAEPRAA2165_03107 [iFap484_fbc2__G_FAEPRAA2165_03107] and FAEPRAA2165_01462 [iFap484_fbc2__G_FAEPRAA2165_01462] and FAEPRAA2165_01463 [iFap484_fbc2__G_FAEPRAA2165_01463] and FAEPRAA2165_02910 [iFap484_fbc2__G_FAEPRAA2165_02910] and FAEPRAA2165_03110 [iFap484_fbc2__G_FAEPRAA2165_03110] and FAEPRAA2165_01464 [iFap484_fbc2__G_FAEPRAA2165_01464] and FAEPRAA2165_03108 [iFap484_fbc2__G_FAEPRAA2165_03108]

2. aerobactin transport via ABC system (periplasm)
   ATP_C10H16N5O13P3 [cytosol] + H2O_H2O [cytosol] + Aerobactin_C22H36N4O13 [extraorganism] -> ADP_C10H15N5O10P2 [cytosol] + H+ [cytosol] + Phosphate_H3O4P [cytosol] + Aerobactin_C22H36N4O13 [cytosol]
   Genes: FAEPRAA2165_01461 [iFap484_fbc2__G_FAEPRAA2165_01461] and FAEPRAA2165_02911 [iFap484_fbc2__G_FAEPRAA2165_02911] and FAEPRAA2165_03107 [iFap484_fbc2__G_FAEPRAA2165_03107] and FAEPRAA2165_01462 [iFap484_fbc2__G_FAEPRAA2165_01462] and FAEPRAA2165_01463 [iFap484_fbc2__G_FAEPRAA2165_01463] and FAEPRAA2165_02910 [iFap484_fbc2__G_FAEPRAA2165_02910] and FAEPRAA2165_03110 [iFap484_fbc2__G_FAEPRAA2165_03110] and FAEPRAA2165_01464 [iFap484_fbc2__G_FAEPRAA2165_01464] and FAEPRAA2165_03108 [iFap484_fbc2__G_FAEPRAA2165_03108]

3. aerobactin reductase
   Flavin adenine dinucleotide reduced_C27H35N9O15P2 + 2 Aerobactin_C22H36N4O13 -> 2 H+ + Flavin adenine dinucleotide oxidized_C27H33N9O15P2 + 2 Fe2+_Fe + 2 aerobactin minus Fe3_C22H33N4O13  (cytosol)
   Genes: FAEPRAA2165_01461 [iFap484_fbc2__G_FAEPRAA2165_01461] and FAEPRAA2165_02911 [iFap484_fbc2__G_FAEPRAA2165_02911] and FAEPRAA2165_03107 [iFap484_fbc2__G_FAEPRAA2165_03107] and FAEPRAA2165_01462 [iFap484_fbc2__G_FAEPRAA2165_01462] and FAEPRAA2165_01463 [iFap484_fbc2__G_FAEPRAA2165_01463] and FAEPRAA2165_02910 [iFap484_fbc2__G_FAEPRAA2165_02910] and FAEPRAA2165_03110 [iFap484_fbc2__G_FAEPRAA2165_03110] and FAEPRAA2165_01464 [iFap484_fbc2__G_FAEPRAA2165_01464] and FAEPRAA2165_03108 [iFap484_fbc2__G_FAEPRAA2165_03108]

4. aerobactin secretion (to periplasm)
   H+ [extraorganism] + aerobactin minus Fe3_C22H33N4O13 [cytosol] -> H+ [cytosol] + aerobactin minus Fe3_C22H33N4O13 [extraorganism]
   Genes: FAEPRAA2165_01461 [iFap484_fbc2__G_FAEPRAA2165_01461] and FAEPRAA2165_02911 [iFap484_fbc2__G_FAEPRAA2165_02911] and FAEPRAA2165_03107 [iFap484_fbc2__G_FAEPRAA2165_03107] and FAEPRAA2165_01462 [iFap484_fbc2__G_FAEPRAA2165_01462] and FAEPRAA2165_01463 [iFap484_fbc2__G_FAEPRAA2165_01463] and FAEPRAA2165_02910 [iFap484_fbc2__G_FAEPRAA2165_02910] and FAEPRAA2165_03110 [iFap484_fbc2__G_FAEPRAA2165_03110] and FAEPRAA2165_01464 [iFap484_fbc2__G_FAEPRAA2165_01464] and FAEPRAA2165_03108 [iFap484_fbc2__G_FAEPRAA2165_03108]

5. aerobactin secretion (to extracellular)
   H+ [extraorganism] + aerobactin minus Fe3_C22H33N4O13 [extraorganism] -> H+ [cytosol] + aerobactin minus Fe3_C22H33N4O13 [b]
   Genes: FAEPRAA2165_01461 [iFap484_fbc2__G_FAEPRAA2165_01461] and FAEPRAA2165_02911 [iFap484_fbc2__G_FAEPRAA2165_02911] and FAEPRAA2165_03107 [iFap484_fbc2__G_FAEPRAA2165_03107] and FAEPRAA2165_01462 [iFap484_fbc2__G_FAEPRAA2165_01462] and FAEPRAA2165_01463 [iFap484_fbc2__G_FAEPRAA2165_01463] and FAEPRAA2165_02910 [iFap484_fbc2__G_FAEPRAA2165_02910] and FAEPRAA2165_03110 [iFap484_fbc2__G_FAEPRAA2165_03110] and FAEPRAA2165_01464 [iFap484_fbc2__G_FAEPRAA2165_01464] and FAEPRAA2165_03108 [iFap484_fbc2__G_FAEPRAA2165_03108]

6. aerobactin reductase
   2 Aerobactin_C22H36N4O13 + Reduced FMN_C17H21N4O9P -> 2 H+ + FMN_C17H21N4O9P + 2 Fe2+_Fe + 2 aerobactin minus Fe3_C22H33N4O13  (cytosol)
   Genes: FAEPRAA2165_01461 [iFap484_fbc2__G_FAEPRAA2165_01461] and FAEPRAA2165_02911 [iFap484_fbc2__G_FAEPRAA2165_02911] and FAEPRAA2165_03107 [iFap484_fbc2__G_FAEPRAA2165_03107] and FAEPRAA2165_01462 [iFap484_fbc2__G_FAEPRAA2165_01462] and FAEPRAA2165_01463 [iFap484_fbc2__G_FAEPRAA2165_01463] and FAEPRAA2165_02910 [iFap484_fbc2__G_FAEPRAA2165_02910] and FAEPRAA2165_03110 [iFap484_fbc2__G_FAEPRAA2165_03110] and FAEPRAA2165_01464 [iFap484_fbc2__G_FAEPRAA2165_01464] and FAEPRAA2165_03108 [iFap484_fbc2__G_FAEPRAA2165_03108]

7. aerobactin reductase
   2 Aerobactin_C22H36N4O13 + Reduced riboflavin_C17H22N4O6 -> 2 H+ + Riboflavin_C17H20N4O6 + 2 Fe2+_Fe + 2 aerobactin minus Fe3_C22H33N4O13  (cytosol)
   Genes: FAEPRAA2165_01461 [iFap484_fbc2__G_FAEPRAA2165_01461] and FAEPRAA2165_02911 [iFap484_fbc2__G_FAEPRAA2165_02911] and FAEPRAA2165_03107 [iFap484_fbc2__G_FAEPRAA2165_03107] and FAEPRAA2165_01462 [iFap484_fbc2__G_FAEPRAA2165_01462] and FAEPRAA2165_01463 [iFap484_fbc2__G_FAEPRAA2165_01463] and FAEPRAA2165_02910 [iFap484_fbc2__G_FAEPRAA2165_02910] and FAEPRAA2165_03110 [iFap484_fbc2__G_FAEPRAA2165_03110] and FAEPRAA2165_01464 [iFap484_fbc2__G_FAEPRAA2165_01464] and FAEPRAA2165_03108 [iFap484_fbc2__G_FAEPRAA2165_03108]

8. aerobactin transport via ton system (extracellular)
   H+ [extraorganism] + Aerobactin_C22H36N4O13 [b] -> H+ [cytosol] + Aerobactin_C22H36N4O13 [extraorganism]
   Genes: BIFADO_01254 [iBif452_fbc2__G_BIFADO_01254]

9. aerobactin transport via ABC system (periplasm)
   ATP_C10H16N5O13P3 [cytosol] + H2O_H2O [cytosol] + Aerobactin_C22H36N4O13 [extraorganism] -> ADP_C10H15N5O10P2 [cytosol] + H+ [cytosol] + Phosphate_H3O4P [cytosol] + Aerobactin_C22H36N4O13 [cytosol]
   Genes: BIFADO_01254 [iBif452_fbc2__G_BIFADO_01254]

10. aerobactin reductase
   Flavin adenine dinucleotide reduced_C27H35N9O15P2 + 2 Aerobactin_C22H36N4O13 -> 2 H+ + Flavin adenine dinucleotide oxidized_C27H33N9O15P2 + 2 Fe2+_Fe + 2 aerobactin minus Fe3_C22H33N4O13  (cytosol)
   Genes: BIFADO_01254 [iBif452_fbc2__G_BIFADO_01254]

11. aerobactin secretion (to periplasm)
   H+ [extraorganism] + aerobactin minus Fe3_C22H33N4O13 [cytosol] -> H+ [cytosol] + aerobactin minus Fe3_C22H33N4O13 [extraorganism]
   Genes: BIFADO_01254 [iBif452_fbc2__G_BIFADO_01254]

12. aerobactin reductase
   2 Aerobactin_C22H36N4O13 + Reduced FMN_C17H21N4O9P -> 2 H+ + FMN_C17H21N4O9P + 2 Fe2+_Fe + 2 aerobactin minus Fe3_C22H33N4O13  (cytosol)
   Genes: BIFADO_01254 [iBif452_fbc2__G_BIFADO_01254]

13. aerobactin reductase
   2 Aerobactin_C22H36N4O13 + Reduced riboflavin_C17H22N4O6 -> 2 H+ + Riboflavin_C17H20N4O6 + 2 Fe2+_Fe + 2 aerobactin minus Fe3_C22H33N4O13  (cytosol)
   Genes: BIFADO_01254 [iBif452_fbc2__G_BIFADO_01254]

Genes: FAEPRAA2165_01461, FAEPRAA2165_02911, FAEPRAA2165_03107, FAEPRAA2165_01462, FAEPRAA2165_01463, FAEPRAA2165_02910, FAEPRAA2165_03110, FAEPRAA2165_01464, FAEPRAA2165_03108, BIFADO_01254

Subsystem: aerobactin